One subsystem of Model Exported from COBRA Toolbox (emilpaulitz/PCM), a genome-scale metabolic model of an organism or community that the file does not name: 13 reactions and 3 genes.

1. ATP:dTDP phosphotransferase, EC 2.7.4.6
   Adenosine 5-triphosphate + H+, proton + dTDP + 0.0486281 prot_O49203 => Adenosine 5-diphosphate + dTTP  (chloroplast)
   Genes: At4g11010

2. ATP:dTDP phosphotransferase (reversible), EC 2.7.4.6
   Adenosine 5-diphosphate + dTTP + 0.00342846 prot_O49203 => Adenosine 5-triphosphate + H+, proton + dTDP  (chloroplast)
   Genes: At4g11010

3. ATP:dTDP phosphotransferase, EC 2.7.4.6
   Adenosine 5-triphosphate + H+, proton + dTDP + 0.0487018 prot_Q8LAH8 => Adenosine 5-diphosphate + dTTP  (chloroplast)
   Genes: At4g23900

4. ATP:dTDP phosphotransferase (reversible), EC 2.7.4.6
   Adenosine 5-diphosphate + dTTP + 0.00343365 prot_Q8LAH8 => Adenosine 5-triphosphate + H+, proton + dTDP  (chloroplast)
   Genes: At4g23900

5. ATP:dTDP phosphotransferase, EC 2.7.4.6
   Adenosine 5-triphosphate + H+, proton + dTDP + 0.0482804 prot_O64903 => Adenosine 5-diphosphate + dTTP  (chloroplast)
   Genes: At5g63310

6. ATP:dTDP phosphotransferase (reversible), EC 2.7.4.6
   Adenosine 5-diphosphate + dTTP + 0.00340394 prot_O64903 => Adenosine 5-triphosphate + H+, proton + dTDP  (chloroplast)
   Genes: At5g63310

7. ATP:dTMP phosphotransferase, EC 2.7.4.12, 2.7.4.9
   Adenosine 5-triphosphate + H+, proton + dTMP + 0.448082 prot_standard => Adenosine 5-diphosphate + dTDP  (chloroplast)
   Note: Imported from aragem model, gpr from Uniprot

8. ATP:dCDP phosphotransferase (reversible), EC 2.7.4.6
   Adenosine 5-diphosphate + dCTP + 0.00342846 prot_O49203 => Adenosine 5-triphosphate + H+, proton + dCDP  (chloroplast)
   Genes: At4g11010

9. ATP:dCDP phosphotransferase, EC 2.7.4.6
   Adenosine 5-triphosphate + H+, proton + dCDP + 0.0674371 prot_O49203 => Adenosine 5-diphosphate + dCTP  (chloroplast)
   Genes: At4g11010

10. ATP:dCDP phosphotransferase (reversible), EC 2.7.4.6
   Adenosine 5-diphosphate + dCTP + 0.00343365 prot_Q8LAH8 => Adenosine 5-triphosphate + H+, proton + dCDP  (chloroplast)
   Genes: At4g23900

11. ATP:dCDP phosphotransferase, EC 2.7.4.6
   Adenosine 5-triphosphate + H+, proton + dCDP + 0.0675393 prot_Q8LAH8 => Adenosine 5-diphosphate + dCTP  (chloroplast)
   Genes: At4g23900

12. ATP:dCDP phosphotransferase (reversible), EC 2.7.4.6
   Adenosine 5-diphosphate + dCTP + 0.00340394 prot_O64903 => Adenosine 5-triphosphate + H+, proton + dCDP  (chloroplast)
   Genes: At5g63310

13. ATP:dCDP phosphotransferase, EC 2.7.4.6
   Adenosine 5-triphosphate + H+, proton + dCDP + 0.0669549 prot_O64903 => Adenosine 5-diphosphate + dCTP  (chloroplast)
   Genes: At5g63310

Subsystem: MetaCyc:pyrimidine deoxyribonucleotide phosphorylation